Fatty Acid Degradation in an organism or community that the file does not name
Subsystem of GCF_039832195.1 (pascalaldo/bigg_models_data), a genome-scale metabolic model of an organism or community that the file does not name. It holds 5 reactions and 1 gene.
The model file names no subsystems; reactions are grouped by the subsystem or pathway that their identifiers have in BiGG, VMH, KEGG or MetaCyc, so a group may be only a fragment of its pathway.

1. Acyl-CoA dehydrogenase (butanoyl-CoA) (ACOAD1), EC 1.3.1.44, 1.3.1.9, 1.3.99.2
   Crotonoyl-CoA + H+ + Nicotinamide adenine dinucleotide - reduced -> Butanoyl-CoA + Nicotinamide adenine dinucleotide  (cytosol)
   Genes: CLOINNGCF_039832195_04895

2. Acyl-CoA dehydrogenase (hexanoyl-CoA) (ACOAD2), EC 1.3.1.44
   H+ + Trans-Hex-2-enoyl-CoA + Nicotinamide adenine dinucleotide - reduced <-> Hexanoyl-CoA (n-C6:0CoA) + Nicotinamide adenine dinucleotide  (cytosol)
   Genes: CLOINNGCF_039832195_04895

3. Acyl-CoA dehydrogenase (octanoyl-CoA) (ACOAD3), EC 1.3.99.3
   Nicotinamide adenine dinucleotide + Octanoyl-CoA (n-C8:0CoA) <-> H+ + Nicotinamide adenine dinucleotide - reduced + Trans-Oct-2-enoyl-CoA  (cytosol)
   Genes: CLOINNGCF_039832195_04895

4. Acyl-CoA dehydrogenase (tetradecanoyl-CoA) (ACOAD6), EC 1.3.99.3
   Nicotinamide adenine dinucleotide + Tetradecanoyl-CoA (n-C14:0CoA) <-> H+ + Nicotinamide adenine dinucleotide - reduced + Trans-Tetradec-2-enoyl-CoA  (cytosol)
   Genes: CLOINNGCF_039832195_04895

5. 3 hydroxyacyl CoA dehydratase  3 hydroxybutanoyl CoA (HBCE)
   (S)-3-Hydroxybutanoyl-CoA <-> (R)-3-Hydroxybutyryl-CoA  (cytosol)